Primary bile acid biosynthesis in Proteus mirabilis HI4320
Subsystem of 529507.6 (emmamglass/ProbioticsAndWomensHealth), a genome-scale metabolic model of Proteus mirabilis HI4320. It holds 4 reactions and 2 genes.
The model file names no subsystems; reactions are grouped by the subsystem or pathway that their identifiers have in BiGG, VMH, KEGG or MetaCyc, so a group may be only a fragment of its pathway.
The model names genes by KEGG entries, such as cke:B5M06_12040. These are probably homologs, not this organism's own genes.

- Glycochenodeoxycholate + H2O <-> Chenodiol + Glycine in the cytosol. Glycochenodeoxycholate amidohydrolase (EC 3.5.1.24), encoded by cke:B5M06_12040 or mmed:Mame_02196.
- Glycocholate + H2O <-> Cholate + Glycine in the cytosol. Glycocholate amidohydrolase (EC 3.5.1.24), encoded by cke:B5M06_12040 or mmed:Mame_02196.
- Taurocholate + H2O <-> Taurine + Cholate in the cytosol. Taurocholate amidohydrolase (EC 3.5.1.24), encoded by cke:B5M06_12040 or mmed:Mame_02196.
- Taurochenodeoxycholate + H2O <-> Taurine + Chenodiol in the cytosol. chenodeoxycholoyltaurine amidohydrolase (EC 3.5.1.24, 3.5.1.74), encoded by cke:B5M06_12040 or mmed:Mame_02196.

Genes: cke:B5M06_12040, mmed:Mame_02196